iCTH775 (maranasgroup/iCTH669): Central Metabolism
Organism: an organism or community that the file does not name
3 reactions and 15 genes.
The model file names no subsystems; reactions are grouped by the subsystem or pathway that their identifiers have in BiGG, VMH, KEGG or MetaCyc, so a group may be only a fragment of its pathway.

1. Pyruvate,phosphate dikinase (PPDK), EC 2.7.9.1
   AMP_c + H plus c + Phosphoenolpyruvate_c + PPi_c <=> ATP_c + Phosphate_c + Pyruvate_c  (cytosol)
   Genes: Clo1313_0949
   Rhea 10756, 10757, 10758, 10759; KEGG R00206; MetaNetX MNXR4389

2. Pyruvate-ferredoxin oxidoreductase (POR), EC 1.2.7.1, 1.2.7.-
   CoA_c + 2 Oxidizedferredoxin_c + Pyruvate_c => Acetyl CoA c + CO2_c + 2 Reducedferredoxin_c + H plus c  (cytosol)
   Genes: CLO1313_RS00125_CDS_1 [CLO1313_RS00125] or CLO1313_RS01945_CDS_1 [CLO1313_RS01945] or CLO1313_RS03485_CDS_1 [CLO1313_RS03485] or CLO1313_RS00130_CDS_1 [CLO1313_RS00130] or CLO1313_RS01950_CDS_1 [CLO1313_RS01950] or CLO1313_RS00120_CDS_1 [CLO1313_RS00120] or CLO1313_RS01940_CDS_1 [CLO1313_RS01940] or CLO1313_RS00115_CDS_1 [CLO1313_RS00115] or CLO1313_RS01935_CDS_1 [CLO1313_RS01935] or CLO1313_RS06860_CDS_1 [CLO1313_RS06860] or CLO1313_RS06870_CDS_1 [CLO1313_RS06870]
   KEGG R01196; MetaNetX MNXR56605

3. 1,3-propanediol dehydrogenase (13PPDH), EC 1.1.1.202
   3 Hydroxypropanal c + H plus c + NADH_c => 1 3 Propanediol c + NAD_c  (cytosol)
   Genes: CLO1313_RS09240_CDS_1 [CLO1313_RS09240] or CLO1313_RS00860_CDS_1 [CLO1313_RS00860] or CLO1313_RS10800_CDS_1 [CLO1313_RS10800]
   KEGG R03119

Genes: Clo1313_0949, CLO1313_RS00125_CDS_1, CLO1313_RS01945_CDS_1, CLO1313_RS03485_CDS_1, CLO1313_RS00130_CDS_1, CLO1313_RS01950_CDS_1, CLO1313_RS00120_CDS_1, CLO1313_RS01940_CDS_1, CLO1313_RS00115_CDS_1, CLO1313_RS01935_CDS_1, CLO1313_RS06860_CDS_1, CLO1313_RS06870_CDS_1, CLO1313_RS09240_CDS_1, CLO1313_RS00860_CDS_1, CLO1313_RS10800_CDS_1